ipbe_blood_stanway2019 (maureencarey/paradigm): Transport between c and n
Organism: an organism or community that the file does not name
16 reactions.

1. T c to n C00001 (Tc2nC00001_c)
   H2O [cytosol] <-> H2O [nucleus]

2. T c to n C00009 (Tc2nC00009_c)
   Orthophosphate [cytosol] <-> Orthophosphate [nucleus]

3. T c to n C00019 (Tc2nC00019_c)
   S-Adenosyl-L-methionine [cytosol] <-> S-Adenosyl-L-methionine [nucleus]

4. T c to n C00021 (Tc2nC00021_c)
   S-Adenosyl-L-homocysteine [cytosol] <-> S-Adenosyl-L-homocysteine [nucleus]

5. T c to n C00080 (Tc2nC00080_c)
   H+ [cytosol] <-> H+ [nucleus]

6. T c to n C00011 (Tc2nC00011_c)
   CO2 [cytosol] <-> CO2 [nucleus]

7. T c to n C00013 (Tc2nC00013_c)
   Diphosphate [cytosol] <-> Diphosphate [nucleus]

8. T c to n C00073 (Tc2nC00073_c)
   L-Methionine [cytosol] <-> L-Methionine [nucleus]

9. T c to n C00101 (Tc2nC00101_c)
   Tetrahydrofolate [cytosol] <-> Tetrahydrofolate [nucleus]

10. T c to n C00170 (Tc2nC00170_c)
   5'-Methylthioadenosine [cytosol] <-> 5'-Methylthioadenosine [nucleus]

11. T c to n C05691 (Tc2nC05691_c)
   Se-Adenosylselenomethionine [cytosol] <-> Se-Adenosylselenomethionine [nucleus]

12. T c to n C05692 (Tc2nC05692_c)
   Se-Adenosyl-L-selenohomocysteine [cytosol] <-> Se-Adenosyl-L-selenohomocysteine [nucleus]

13. T c to n C00440 (Tc2nC00440_c)
   5-Methyltetrahydrofolate [cytosol] <-> 5-Methyltetrahydrofolate [nucleus]

14. T c to n C01573 (Tc2nC01573_c)
   Peptide diphthine [cytosol] <-> Peptide diphthine [nucleus]

15. T c to n C05198 (Tc2nC05198_c)
   5'-Deoxyadenosine [cytosol] <-> 5'-Deoxyadenosine [nucleus]

16. T c to n C17023 (Tc2nC17023_c)
   Sulfur donor [cytosol] <-> Sulfur donor [nucleus]